Organism: Citrobacter freundii UCI 31
Category: Metabolite Pathway / Metabolic
Propagated by homology from SMP0000991

## Description
The biosynthesis of isoprenoids starts with a D-glyceraldehyde 3-phosphate interacting with a hydrogen ion through a 1-deoxyxylulose-5-phosphate synthase resulting in a carbon dioxide and 1-Deoxy-D-xylulose. The latter compound then interacts with a hydrogen ion through a NADPH driven 1-deoxy-D-xylulose 5-phosphate reductoisomerase resulting in a NADP and a 2-C-methyl-D-erythritol 4-phosphate. The latter compound then interacts with a cytidine triphosphate and a hydrogen ion through a 4-diphosphocytidyl-2C-methyl-D-erythritol synthase resulting in a pyrophosphate and a 4-(cytidine 5'-diphospho)-2-C-methyl-D-erythritol. The latter compound is then phosphorylated through an ATP driven 4-diphosphocytidyl-2-C-methylerythritol kinase resulting in a release of an ADP, a hydrogen ion and a 2-phospho-4-(cytidine 5'-diphospho)-2-C-methyl-D-erythritol. The latter compound then interacts with a 2C-methyl-D-erythritol 2,4-cyclodiphosphate synthase resulting in the release of a 2-C-methyl-D-erythritol-2,4-cyclodiphosphate resulting in the release of a cytidine monophosphate and 2-C-methyl-D-erythritol-2,4-cyclodiphosphate. The latter compound then interacts with a reduced flavodoxin through a 1-hydroxy-2-methyl-2-(E)-butenyl 4-diphosphate synthase resulting in the release of a water molecule, a hydrogen ion, an oxidized flavodoxin and a 1-hydroxy-2-methyl-2-(E)-butenyl 4-diphosphate. The compound 1-hydroxy-2-methyl-2-(E)-butenyl 4-diphosphate can interact with an NADPH,a hydrogen ion through a 1-hydroxy-2-methyl-2-(E)-butenyl 4-diphosphate reductase resulting in a NADP, a water molecule and either a Dimethylallylpyrophosphate or a Isopentenyl pyrophosphate. These two last compounds can be are isomers that can be produced through a isopentenyl diphosphate isomerase. Dimethylallylpyrophosphate interacts with the isopentenyl pyrophosphate through a geranyl diphosphate synthase / farnesyl diphosphate synthase resulting in a pyrophosphate and a geranyl--PP. The latter compound interacts with a Isopentenyl pyrophosphate through a geranyl diphosphate synthase / farnesyl diphosphate synthase resulting in the release of a pyrophosphate and a farnesyl pyrophosphate. The latter compound interacts with isopentenyl pyrophosphate either through a undecaprenyl diphosphate synthase resulting in a release of a pyrophosphate and a di-trans,octa-cis-undecaprenyl diphosphate or through a octaprenyl diphosphate synthase resulting in a pyrophosphate and an octaprenyl diphosphate

Pathway: Secondary Metabolites: Isoprenoid Biosynthesis (Nonmevalonate Pathway) (SMP0448867)